One subsystem of GCF_964249895.1 (pascalaldo/bigg_models_data), a genome-scale metabolic model of an organism or community that the file does not name: 8 reactions and 17 genes.
The model file names no subsystems; reactions are grouped by the subsystem or pathway that their identifiers have in BiGG, VMH, KEGG or MetaCyc, so a group may be only a fragment of its pathway.

1. ATP synthase (four protons for one ATP) (periplasm), EC 3.6.3.14
   ADP [cytosol] + 4 H+ [periplasm] + Phosphate [cytosol] <=> ATP [cytosol] + H2O [cytosol] + 3 H+ [cytosol]
   Genes: CLOINNGCF_964249895_02945 or (CLOINNGCF_964249895_02945 and CLOINNGCF_964249895_02950)

2. Calcium transport via ABC system, EC 3.6.3.8
   ATP [cytosol] + Calcium [extracellular space] + H2O [cytosol] => ADP [cytosol] + Calcium [cytosol] + H+ [cytosol] + Phosphate [cytosol]
   Genes: CLOINNGCF_964249895_07580 or CLOINNGCF_964249895_13055

3. Nitrate reductase (Ubiquinol-8)
   2 H+ [cytosol] + Nitrate [cytosol] + Ubiquinol-8 [cytosol] => H2O [cytosol] + 2 H+ [extracellular space] + Nitrite [cytosol] + Ubiquinone-8 [cytosol]

4. Nitrite Reductase (NADH), EC 1.7.1.15, 1.7.1.4
   5 H+ + 3 NADH + Nitrite => 2 H2O + 3 NAD+ + Ammonium  (cytosol)
   Genes: CLOINNGCF_964249895_00215 or CLOINNGCF_964249895_01305

5. Thioredoxin reductase (NADPH), EC 1.6.4.5, 1.8.1.9
   H+ + NADPH + Oxidized thioredoxin => NADP+ + Reduced thioredoxin  (cytosol)
   Genes: CLOINNGCF_964249895_00715 or CLOINNGCF_964249895_09640 or CLOINNGCF_964249895_09645 or CLOINNGCF_964249895_10630 or CLOINNGCF_964249895_10635 or CLOINNGCF_964249895_13195 or CLOINNGCF_964249895_14055 or CLOINNGCF_964249895_15760 or CLOINNGCF_964249895_16705

6. Cytochrome oxidase bd (menaquinol-8: 2 protons) (periplasm)
   2 H+ [cytosol] + Menaquinol 8 [cytosol] + 0.5 O2 [cytosol] => H2O [cytosol] + 2 H+ [periplasm] + Menaquinone 8 [cytosol]
   Genes: CLOINNGCF_964249895_03190

7. NADPH Quinone Reductase (Menaquinone-8)
   H+ + Menaquinone 8 + NADPH => Menaquinol 8 + NADP+  (cytosol)
   Genes: CLOINNGCF_964249895_09495

8. Quinol monooxygenase (menaquinol 8)
   Menaquinol 8 + 2 O2 => 2 H+ + Menaquinone 8 + 2 Superoxide anion  (cytosol)

Subsystem: Oxidative Phosphorylation